765963.4 (emmamglass/PATHGENN): Pyrimidine metabolism
Organism: Helicobacter pylori PeCan4
42 reactions and 33 genes.
The model file names no subsystems; reactions are grouped by the subsystem or pathway that their identifiers have in BiGG, VMH, KEGG or MetaCyc, so a group may be only a fragment of its pathway.
The model names genes by KEGG entries, such as hpc:HPPC_06050. These are probably homologs, not this organism's own genes.

- L-Glutamine + H2CO3 + H2O + 2 ATP -> L-Glutamate + Carbamoylphosphate + 2 ADP + Phosphate + 2 H+ in the cytosol. CARBPSYN-RXN (EC 6.3.5.5), encoded by hpc:HPPC_06050 or haxi:HAALTHF_04080n or hpc:HPPC_04630.
- L-Aspartate + Carbamoylphosphate -> Phosphate + H+ + N-Carbamoyl-L-aspartate in the cytosol. ASPCARBTRANS-RXN (EC 2.1.3.2), encoded by hpc:HPPC_01840.
- N-Carbamoyl-L-aspartate + H+ <-> S-Dihydroorotate + H2O in the cytosol. Dihydroorotase (EC 3.5.2.3), encoded by hpc:HPPC_02880 or hpc:HPPC_01350.
- Chinone + S-Dihydroorotate <-> Orotate + Quinol in the cytosol. (S)-dihydroorotate:quinone oxidoreductase (EC 1.3.5.2), encoded by hpc:HPPC_02200.
- PPi + H+ + Orotidylic acid <-> PRPP + Orotate in the cytosol. OPRT (EC 2.4.2.10), encoded by hpc:HPPC_06180.
- Hydracrylic acid + NADP <-> 3-Oxopropanoate + NADPH + H+ in the cytosol. 3-Hydroxypropionate:Nadp+ Oxidoreductase (EC 1.1.1.-, 1.1.1.298), encoded by hpc:HPPC_05325.
- dCMP + H2O -> Deoxycytidine + Phosphate in the cytosol. 5'-Nucleotidase (Dcmp) (EC 3.1.3.-, 3.1.3.5), encoded by hpc:HPPC_04685 or tnr:Thena_1171 or hsd:SD1D_2073.
- H2O + H+ + Deoxycytidine <-> NH3 + Deoxyuridine in the cytosol. Deoxycytidine aminohydrolase (EC 3.5.4.14, 3.5.4.5), encoded by dau:Daud_2046.
- Phosphate + Deoxyuridine <-> Uracil + deoxyribose-1-phosphate in the cytosol. deoxyuridine:orthophosphate 2-deoxy-D-ribosyltransferase (EC 2.4.2.1, 2.4.2.23, 2.4.2.3), encoded by grl:LPB144_01320 or hhr:HPSH417_05770.
- ATP + Deoxyuridine -> ADP + H+ + dUMP in the cytosol. ATP:deoxyuridine 5'-phosphotransferase (EC 2.7.1.21), no gene assigned.
- dUMP + H2O -> Deoxyuridine + Phosphate in the cytosol. 5'-Nucleotidase (Dump) (EC 3.1.3.5), encoded by hpc:HPPC_04685 or tnr:Thena_1171 or hsd:SD1D_2073.
- 5-10-Methylenetetrahydrofolate + FADH2 + dUMP <-> FAD + Tetrahydrofolate + dTMP in the cytosol. 5,10-Methylenetetrahydrofolate,Nadph:Dump C-Methyltransferase (EC 2.1.1.148), encoded by hpc:HPPC_07505.
- dTMP + H2O -> Thymidine + Phosphate in the cytosol. 5'-nucleotidase (dTMP) (EC 3.1.3.35, 3.1.3.5), encoded by hpc:HPPC_04685 or tnr:Thena_1171 or hsd:SD1D_2073.
- ATP + H+ + dTMP <-> ADP + dTDP in the cytosol. Thymidylate Kinase (EC 2.7.4.12, 2.7.4.13, 2.7.4.9), encoded by hpc:HPPC_07225.
- dTDP + ATP <-> TTP + ADP in the cytosol. Dtdp Phosphotransferase (EC 2.7.4.6), encoded by hpc:HPPC_00990.
- ATP + H+ + dUMP <-> ADP + dUDP in the cytosol. ATP:dUMP phosphotransferase (EC 2.7.4.4, 2.7.4.9), encoded by hpc:HPPC_07225.
- UDP + trdrd <-> dUDP + H2O + trdox in the cytosol. 2'-Deoxyuridine 5'-diphosphate:oxidized-thioredoxin (EC 1.17.4.1), encoded by hpc:HPPC_05290 or hpc:HPPC_03395.
- ATP + dUDP <-> dUTP + ADP in the cytosol. Dudp Phosphotransferase (EC 2.7.4.6), encoded by hpc:HPPC_00990.
- H2O + dUTP -> PPi + 2 H+ + dUMP in the cytosol. Dutp Pyrophosphatase (EC 3.6.1.19, 3.6.1.23), encoded by hpc:HPPC_04370.
- H2O + H+ + dCTP <-> NH3 + dUTP in the cytosol. Dctp Deaminase (EC 3.5.4.13), encoded by hpc:HPPC_05255.
- trdox + NADPH + H+ <-> trdrd + NADP in the cytosol. Thioredoxin Reductase (Nadph) (EC 1.6.4.5, 1.8.1.9), encoded by hpc:HPPC_05670 or mhad:B586_16720 or tsh:Tsac_0928 or hpc:HPPC_04175.
- CDP + trdrd <-> dCDP + H2O + trdox in the cytosol. 2'-Deoxycytidine diphosphate:oxidized-thioredoxin 2'-oxidoreductase (EC 1.17.4.1), encoded by hpc:HPPC_05290 or hpc:HPPC_03395.
- ATP + dCDP <-> dCTP + ADP in the cytosol. Dcdp Phosphotransferase (EC 2.7.4.6), encoded by hpc:HPPC_00990.
- H2O + CMP -> Cytidine + Phosphate in the cytosol. Cytidine-5'-Monophosphate Phosphohydrolase (EC 3.1.3.5, 3.1.3.91), encoded by hpc:HPPC_04685 or tnr:Thena_1171.
- H2O + H+ + Cytidine <-> NH3 + Uridine in the cytosol. Cytidine Deaminase (EC 3.5.4.5), encoded by dau:Daud_2046.
- Orotidylic acid + H+ -> CO2 + UMP in the cytosol. ODCase (EC 4.1.1.23), encoded by hpc:HPPC_00025.
- UMP + H2O -> Uridine + Phosphate in the cytosol. Rxnqt-4150 (EC 3.1.3.5), encoded by hpc:HPPC_04685 or tnr:Thena_1171.
- ATP + H+ + UMP <-> ADP + UDP in the cytosol. Ump Kinase (EC 2.7.4.14, 2.7.4.22, 2.7.4.4), encoded by hpa:HPAG1_0762.
- 2',3'-Cyclic UMP + H2O <-> 3'-UMP + H+ in the cytosol. 2',3'-Cyclic UMP 3'-nucleotidohydrolase (EC 3.1.4.16), encoded by hpc:HPPC_00530.
- H2O + 3'-UMP -> Phosphate + Uridine in the cytosol. 3'-nucleotidase (3'-UMP) (EC 3.1.3.6), encoded by hpc:HPPC_00530.
- 2',3'-Cyclic CMP + H2O <-> 3'-CMP + H+ in the cytosol. 2',3'-Cyclic CMP 3'-nucleotidohydrolase (EC 3.1.4.16), encoded by hpc:HPPC_00530.
- H2O + 3'-CMP -> Phosphate + Cytidine in the cytosol. 3'-nucleotidase (3'-cMP) (EC 3.1.3.6), encoded by hpc:HPPC_00530.
- 3-Ureidopropanoate + H2O + 2 H+ -> beta-Alanine + CO2 + NH3 in the cytosol. Beta-ureidopropionase (EC 3.5.1.6), encoded by hhe:HH_1352.
- 3-Ureidoisobutyrate + H2O + 2 H+ -> L-3-Amino-isobutyrate + CO2 + NH3 in the cytosol. 3-Ureidoisobutyrate amidohydrolase (EC 3.5.1.6), encoded by hhe:HH_1352.
- ATP + UDP <-> ADP + UTP in the cytosol. ATP:UDP phosphotransferase (EC 2.7.4.6), encoded by hpc:HPPC_00990.
- H2O + ATP + L-Glutamine + UTP -> ADP + Phosphate + L-Glutamate + CTP + 2 H+ in the cytosol. CTP synthase (EC 6.3.4.2), encoded by hhm:BN341_18130 or hpc:HPPC_01750.
- ATP + CDP <-> ADP + CTP in the cytosol. ATP:CDP phosphotransferase (EC 2.7.4.6), encoded by hpc:HPPC_00990.
- H2O + CTP + H+ <-> NH3 + UTP in the cytosol. CTP aminohydrolase (EC 3.5.4.13), encoded by hpc:HPPC_05255.
- ATP + NH3 + UTP -> ADP + Phosphate + CTP + 2 H+ in the cytosol. Utp:Ammonia Ligase (Adp-Forming) (EC 6.3.4.2), encoded by hhm:BN341_18130 or hpc:HPPC_01750.
- 2'-Deoxy-5-hydroxymethylcytidine-5'-diphosphate + ATP <-> 2'-Deoxy-5-hydroxymethylcytidine-5'-triphosphate + ADP in the cytosol. Atp:2'-Deoxy-5-Hydroxymethylcytidine-5'-Diphosphate Phosphotransferase (EC 2.7.4.6), encoded by hpc:HPPC_00990.
- 5-Methylcytosine + H2O + H+ <-> Thymine + NH3 in the cytosol. 5-Methylcytosine aminohydrolase (EC 3.5.4.1), encoded by loki:Lokiarch_40350.
- Cytosine + H2O + H+ -> Uracil + NH3 in the cytosol. Cytosine aminohydrolase (EC 3.5.4.1), encoded by loki:Lokiarch_40350.